One subsystem of Campylobacter_jejuni_subsp._jejuni_84-25_SEED_model (yw595/SEED), a genome-scale metabolic model of Campylobacter jejuni subsp. jejuni: 4 reactions and 3 genes.

1. ATP:L-glutamate 5-phosphotransferase, EC 2.7.2.11
   ATP + L-Glutamate + H+ <-> ADP + L-Glutamyl 5-phosphate  (cytosol)
   Genes: peg.117

2. L-Glutamate-5-semialdehyde:NADP+ 5-oxidoreductase (phosphorylationg), EC 1.2.1.41
   NADPH + L-Glutamyl 5-phosphate -> NADP + Phosphate + L-Glutamate5-semialdehyde  (cytosol)
   Genes: peg.1623

3. L-Proline:NAD+ 5-oxidoreductase, EC 1.5.1.2
   NAD + L-Proline <-> NADH + H+ + 1-Pyrroline-5-carboxylate  (cytosol)
   Genes: peg.1318

4. L-Proline:NADP+ 5-oxidoreductase, EC 1.5.1.2
   NADP + L-Proline <-> NADPH + H+ + 1-Pyrroline-5-carboxylate  (cytosol)
   Genes: peg.1318

Genes: peg.117, peg.1318, peg.1623

Subsystem: Proline Synthesis